Nitrogen metabolism in Helicobacter pylori 2018
Subsystem of Path2Models BMID000000142264, a genome-scale metabolic model of Helicobacter pylori 2018. It holds 10 reactions and 8 genes.
The model assigns no subsystems; reactions are grouped by the KEGG pathway of their KEGG reaction, so a group may be only a fragment of its pathway. Arrows are two-way because the pipeline did not curate directions.

- H(+) + L-glutamine zwitterion + ADP + phosphate <-> NH4(+) + ATP + L-glutamate in the intracellular. L-Glutamate:ammonia ligase (ADP-forming) (EC 6.3.1.2), encoded by hp2018_0493. KEGG R00253.
- H2O + NADP(+) + L-glutamate <-> H(+) + NH4(+) + 2-oxoglutarate + NADPH in the intracellular. L-Glutamate:NADP+ oxidoreductase (deaminating) (EC 1.4.1.13, 1.4.1.2, 1.4.1.3, 1.4.1.4), encoded by hp2018_1031 or hp2018_0661. KEGG R00248.
- H2O + NAD(+) + L-glutamate <-> H(+) + NADH(2-) + NH4(+) + 2-oxoglutarate in the intracellular. L-glutamate:NAD+ oxidoreductase (deaminating) (EC 1.4.1.2, 1.4.1.3, 1.4.1.4), encoded by hp2018_1031 or hp2018_0661. KEGG R00243.
- H(+) + NADH(2-) + 2-oxoglutarate + L-glutamine zwitterion <-> NAD(+) + 2 L-glutamate in the intracellular. L-glutamate:NAD+ oxidoreductase (transaminating) (EC 1.4.1.14), encoded by hp2018_0661 or hp2018_1031. KEGG R00093.
- H(+) + 2-oxoglutarate + L-glutamine zwitterion + NADPH <-> NADP(+) + 2 L-glutamate in the intracellular. L-Glutamate:NADP+ oxidoreductase (transaminating) (EC 1.4.1.13), encoded by hp2018_0661 or hp2018_1031. KEGG R00114.
- formamide + H2O <-> NH4(+) + formate in the intracellular. Formamide amidohydrolase (EC 3.5.1.49), encoded by hp2018_1199. KEGG R00524.
- H2O + ATP + 6 a reduced flavodoxin + dinitrogen <-> 2 NH4(+) + 6 an oxidized flavodoxin + ADP + phosphate in the intracellular. Reduced flavodoxin:dinitrogen oxidoreductase (ATP-hydrolysing) (EC 1.19.6.1), encoded by hp2018_1119. KEGG R05186.
- 8 H(+) + 8 reduced ferredoxin + 16 H2O + 16 ATP + dinitrogen <-> 2 NH4(+) + 8 oxidized ferredoxin + 16 ADP + 16 phosphate + H2 in the intracellular. reduced ferredoxin:dinitrogen oxidoreductase (ATP-hydrolysing) (EC 1.18.6.1), encoded by hp2018_1119. KEGG R05185.
- H(+) + nitrite + H2O + flavin mononucleotide + acetaldehyde <-> FMNH2 + nitroethane + dioxygen in the intracellular. ethylnitronate:oxygen 2-oxidoreductase (nitrite-forming) (EC 1.13.12.16), encoded by hp2018_0757. KEGG R00025.
- H(+) + bicarbonate <-> CO(2) + H2O in the intracellular. carbonate hydro-lyase (carbon-dioxide-forming) (EC 1.6.5.4, 4.2.1.1), encoded by hp2018_0004 or hp2018_1148. KEGG R00132, R10092.

Genes: hp2018_1031, hp2018_0661, hp2018_0493, hp2018_1199, hp2018_0757, hp2018_0004, hp2018_1148, hp2018_1119